One subsystem of KBase model GCF_000252445.1, a genome-scale metabolic model of Deinococcus gobiensis I-0: 14 reactions and 21 genes.
The model file names no subsystems; reactions are grouped by the subsystem or pathway that their identifiers have in BiGG, VMH, KEGG or MetaCyc, so a group may be only a fragment of its pathway.

1. L-Alanine:glyoxylate aminotransferase, EC 2.6.1.44
   L-Alanine + Glyoxalate <=> Pyruvate + Glycine  (cytosol)
   Genes: DGO_RS08015

2. L-Alanine:NAD+ oxidoreductase (deaminating), EC 1.4.1.1
   H2O + NAD + L-Alanine <=> NADH + NH3 + Pyruvate + H+  (cytosol)
   Genes: DGO_RS10575

3. (S)-1-pyrroline-5-carboxylate:NAD+ oxidoreductase, EC 1.5.1.12
   2 H2O + NAD + 1-Pyrroline-5-carboxylate <=> NADH + L-Glutamate + H+  (cytosol)
   Genes: DGO_RS11895 and DGO_RS07255

4. L-glutamine:D-fructose-6-phosphate isomerase (deaminating), EC 2.6.1.16
   L-Glutamine + D-fructose-6-phosphate <=> L-Glutamate + D-Glucosamine phosphate  (cytosol)
   Genes: DGO_RS00960

5. L-Glutamate:NAD+ oxidoreductase (deaminating), EC 1.4.1.2, 1.4.1.3, 1.4.1.4
   H2O + NAD + L-Glutamate <=> NADH + NH3 + 2-Oxoglutarate + H+  (cytosol)
   Genes: DGO_RS10550 and DGO_RS10545

6. 4-Aminobutanoate:2-oxoglutarate aminotransferase, EC 2.6.1.19
   2-Oxoglutarate + GABA <=> L-Glutamate + 4-Oxobutanoate  (cytosol)
   Genes: DGO_RS10200

7. L-Glutamate:ammonia ligase (ADP-forming), EC 6.3.1.2
   ATP + NH3 + L-Glutamate => ADP + Phosphate + L-Glutamine + H+  (cytosol)
   Genes: DGO_RS05260 or DGO_RS05255

8. L-Glutamate:NADP+ oxidoreductase (transaminating), EC 1.4.1.13
   NADP + 2 L-Glutamate <=> NADPH + 2-Oxoglutarate + L-Glutamine + H+  (cytosol)
   Genes: DGO_RS00975 and DGO_RS00970

9. L-Glutamate:NADP+ oxidoreductase (deaminating), EC 1.4.1.3, 1.4.1.4
   H2O + NADP + L-Glutamate <=> NADPH + NH3 + 2-Oxoglutarate + H+  (cytosol)
   Genes: DGO_RS10550 and DGO_RS10545

10. L-Aspartate:2-oxoglutarate aminotransferase, EC 2.6.1.1
   2-Oxoglutarate + L-Aspartate <=> L-Glutamate + Oxaloacetate  (cytosol)
   Genes: DGO_RS01260 and DGO_RS01940 and DGO_RS01315 and DGO_RS05490 and DGO_RS17180 and DGO_RS04260

11. L-aspartate:L-glutamine amido-ligase (AMP-forming), EC 6.3.5.4
   H2O + ATP + L-Aspartate + L-Glutamine => PPi + AMP + L-Glutamate + 2 H+ + L-Asparagine  (cytosol)

12. L-Asparagine amidohydrolase, EC 3.5.1.1, 3.5.1.38
   H2O + L-Asparagine => NH3 + L-Aspartate  (cytosol)
   Genes: DGO_RS13550

13. L-Citrulline:L-aspartate ligase (AMP-forming), EC 6.3.4.5
   ATP + L-Aspartate + Citrulline <=> PPi + AMP + 2 H+ + L-Argininosuccinate  (cytosol)
   Genes: DGO_RS01950

14. 2-(Nomega-L-arginino)succinate arginine-lyase (fumarate-forming), EC 4.3.2.1
   L-Argininosuccinate <=> L-Arginine + Fumarate  (cytosol)
   Genes: DGO_RS01975

Genes: DGO_RS01975, DGO_RS08015, DGO_RS00960, DGO_RS11895, DGO_RS07255, DGO_RS10550, DGO_RS10545, DGO_RS10200, DGO_RS05260, DGO_RS05255, DGO_RS10575, DGO_RS01260, DGO_RS01940, DGO_RS01315, DGO_RS05490, DGO_RS17180, DGO_RS04260, DGO_RS01950, DGO_RS00975, DGO_RS00970, DGO_RS13550

Subsystem: Alanine, aspartate and glutamate metabolism